Pathway: Vancomycin resistance - Brucella sp. 09RB8471
KEGG pathway brj01502
Organism: Brucella sp. 09RB8471 (Prokaryotes > Bacteria > Alphaproteobacteria > Brucella)
Projected from a reference pathway through KEGG orthologs, so not all of it need apply to this organism.
Class: Human Diseases > Drug resistance: antimicrobial

Vancomycin (VCM) is a glycopeptide antibiotic agent that inhibits the synthesis of peptidolgycan in the production of bacterial cell walls. It is active in most Gram-positive bacteria and acts by binding to the D-Ala-D-Ala C-terminus of pentapeptide, thus blocking the addition of subunits to the peptidoglycan backbone. The resistance to VCM was first described among enterococci in the late 1980s in Europe. Subsequently, vancomycin-resistant enteococci (VRE) have been observed in many countries. The genes encoding resistance are carried on plasmids that can tranfer themselves from cell to cell and on tranponsons that can jump from plamids to the chromosome. Up to now, at least six resistance operon types are characterized, namely VanA, VanB, VanC, VanD, VanE and VanG. The VanA and VanB operons are detected on plasmids or in the chromosome, whereas the rest are found in the chromosome. In addition, Streptomyces, which is non-pathogenic, non-glycopeptide-producing actinomycete, also shows high-level resistance to VCM. In Streptomyces, novel genes (vanK and vanJ) are characterized with no counterparts found in the resistance clusters of pathogenic bacteria. The expression of vancomycin resistance pathway is induced by the VanS-VanR two component system, and D-Ala-D-Lac or D-Ala-D-Ser dipsipeptides are formed in place of D-Ala-D-Ala dipeptide. Thus, VCM cannot bind to pentadepsipeptide[D-Lac] or pentadepsipeptide[D-Ser]. The D-Ala-D-Lac variation shows high levels of resistance to VCM, especially in VanA type, wheras the D-Ala-D-Ser variation shows low levels of resistance. The modified pepidoglycan can interact with cross-linking enzymes (PBPs), thus cell wall is successfully formed.

Genes:
* BKD03_13645: D-alanine--D-alanine ligase [K01921; EC 6.3.2.4]
* BKD03_14780: D-alanine--D-alanine ligase [K01921; EC 6.3.2.4]
* BKD03_15785: D-alanine--D-alanine ligase A [K01921; EC 6.3.2.4]
* BKD03_01940: alanine racemase [K01775; EC 5.1.1.1]
* BKD03_14745: UDP-N-acetylmuramoylalanyl-D-glutamyl-2,6-diaminopimelate--D-alanyl-D-alanine ligase [K01929; EC 6.3.2.10]
* BKD03_14750: phospho-N-acetylmuramoyl-pentapeptide-transferase [K01000; EC 2.7.8.13]
* BKD03_14765: undecaprenyldiphospho-muramoylpentapeptide beta-N-acetylglucosaminyltransferase [K02563; EC 2.4.1.227]
